One subsystem of Lactobacillus buchneri NRRL B-30929 (jmcamza/biotech-strains-gems), a genome-scale metabolic model of an organism or community that the file does not name: 4 reactions and 2 genes.
The model file names no subsystems; reactions are grouped by the subsystem or pathway that their identifiers have in BiGG, VMH, KEGG or MetaCyc, so a group may be only a fragment of its pathway.

1. Nicotinamide ribonucleotide phosphohydrolase, EC 3.1.3.5
   H2O + NMN → Phosphate + N Ribosylnicotinamide C11H15N2O5  (cytosol)
   Genes: WP_013727770.1

2. Purine nucleoside phosphorylase, EC 2.4.2.1
   Phosphate + N Ribosylnicotinamide C11H15N2O5 ⇌ H+ + Nicotinamide + Alpha-D-Ribose 1-phosphate  (cytosol)
   Genes: WP_013728454.1

3. Nucleotide phosphatase, EC 2.4.2.1
   H+ + Nicotinate + Alpha-D-Ribose 1-phosphate → Phosphate + Nicotinate D-ribonucleoside  (cytosol)

4. Nicotinate D-ribonucleotide synthase (ATP), EC 2.7.1.173
   ATP + Nicotinate D-ribonucleoside → ADP + H+ + Nicotinate D-ribonucleotide  (cytosol)
   Genes: WP_013727770.1

Genes: WP_013727770.1, WP_013728454.1

Subsystem: NAD Metabolism